Cholesterol metabolism in Homo sapiens
Subsystem of batch_ecHMR2 (SysBioChalmers/EnzymeConstrained_humanModels), a genome-scale metabolic model of Homo sapiens. It holds 4 reactions and 7 genes.

reaction | equation | compartment | EC | gene rule | PMID
HMR_1437 | acetoacetyl-CoA + acetyl-CoA + H2O → CoA + HMG-CoA | cytosol | - | HMGCS1 or HMGCS2 | -
HMR_1457 | dimethylallyl-PP + isopentenyl-pPP → geranyl-PP + PPi | cytosol | - | GGPS1 or FDPS or FDPSP7 | -
HMR_1460 | geranyl-PP + isopentenyl-pPP → farnesyl-PP + PPi | cytosol | - | GGPS1 or FDPS or FDPSP7 | -
HMR_1577 | HMG-CoA → acetoacetate + acetyl-CoA | mitochondria | - | HMGCL or HMGCLL1 | -

Genes: HMGCS1, HMGCS2, GGPS1, FDPS, FDPSP7, HMGCL, HMGCLL1